One subsystem of AGORA2 Enterococcus durans ATCC 6056, a genome-scale metabolic model of Enterococcus durans ATCC 6056, version 2.01: 4 reactions and 6 genes.

reaction | equation | compartment | EC | gene rule | PMID
Ferroxidase | 4 Fe2+ + 4 H+ + O2 => 4 Fe3+ + 2 H2O | cytosol | 1.16.3.1 | g.29871.CDS.2885 or g.29871.CDS.2852 | -
GTP diphosphokinase | ATP + GTP => AMP + Guanosine 3-diphosphate 5-triphosphate + H+ | cytosol | 2.7.6.5 | g.29871.CDS.864 or (g.29871.CDS.1703 or g.29871.CDS.1300) | -
Riboflavin Kinase | ATP + Riboflavin => ADP + FMN + H+ | cytosol | 2.7.1.26 | 1140001.4.1930_17_19.peg | -
FMN Adenylyltransferase | ATP + FMN + H+ => FAD + Diphosphate | cytosol | 2.7.7.2 | 1140001.4.1930_17_19.peg | -

Genes: g.29871.CDS.2885, g.29871.CDS.2852, 1140001.4.1930_17_19.peg, g.29871.CDS.864, g.29871.CDS.1703, g.29871.CDS.1300

Subsystem: Vitamin B2 metabolism